AGORA2 Escherichia coli P0304816 13: Glutamate metabolism
Organism: Escherichia coli P0304816 13
11 reactions and 20 genes.

1. glutamate racemase, EC 5.1.1.3
   D-Glutamate <=> L-glutamate  (cytosol)
   Genes: 1116189.3.4284.peg

2. 4-aminobutyrate transaminase, EC 2.6.1.19
   4-Aminobutanoate + 2-Oxoglutarate <=> L-glutamate + Succinic semialdehyde  (cytosol)
   Genes: ECP030481613_RS17285 or ECP030481613_RS28160 or ECP030481613_RS10935

3. L-Alanine Transaminase, EC 2.6.1.2
   2-Oxoglutarate + L-alanine <=> L-glutamate + Pyruvate  (cytosol)
   Genes: 1116189.3.2446.peg

4. Glutamine Synthetase, EC 6.3.1.2
   ATP + L-glutamate + Ammonium => ADP + L-glutamine + H+ + phosphate  (cytosol)
   Genes: 1116189.3.4170_18.peg

5. glutaminase, EC 1.4.1.13, 1.4.7.1, 3.5.1.2, 3.5.1.38, 4.3.3.6, 6.3.4.2, 6.3.5.2, 6.3.5.4, 6.3.5.5
   L-glutamine + H2O => L-glutamate + Ammonium  (cytosol)
   Genes: 1116189.3.1552.peg or 1116189.3.480.peg

6. Glutamate Decarboxylase, EC 4.1.1.15
   L-glutamate + H+ => 4-Aminobutanoate + CO2  (cytosol)
   Genes: ECP030481613_RS06475 or ECP030481613_RS06635 or ECP030481613_RS16800

7. glutamate dehydrogenase (NADP), EC 1.4.1.4
   L-glutamate + H2O + NADP+ <=> 2-Oxoglutarate + H+ + NADPH + Ammonium  (cytosol)
   Genes: 1116189.3.1867_8.peg

8. L-Glutamate:NADP+ oxidoreductase (transaminating), EC 1.4.1.13
   2 L-glutamate + NADP+ <=> 2-Oxoglutarate + L-glutamine + H+ + NADPH  (cytosol)
   Genes: (ECP030481613_RS11130 or ECP030481613_RS07825) and ECP030481613_RS07830

9. glutamate synthase (NADH2), EC 1.4.1.13
   2-Oxoglutarate + L-glutamine + H+ + NADH => 2 L-glutamate + NAD+  (cytosol)
   Genes: 1116189.3.2601_2.peg or 1116189.3.3111_2.peg or 1116189.3.3467_1.peg or 1116189.3.3468_2.peg

10. 1-pyrroline-5-carboxylate dehydrogenase, EC 1.5.1.12
   1-Pyrroline-5-carboxylate + 2 H2O + NAD+ => L-glutamate + H+ + NADH  (cytosol)
   Genes: ECP030481613_RS18580

11. 1-pyrroline-5-carboxylate dehydrogenase, EC 1.5.1.12
   L-Glutamate 5-semialdehyde + H2O + NAD+ => L-glutamate + 2 H+ + NADH  (cytosol)
   Genes: ECP030481613_RS18580